Cardiolipin Biosynthesis CL(a-13:0/i-13:0/i-12:0/i-17:0)[rac] (SMP0433648)

Organism: Mus musculus
Category: Metabolite Pathway / Metabolic

Description
Cardiolipin (CL) is an important component of the inner mitochondrial membrane where it constitutes about 20% of the total lipid composition. It is essential for the optimal function of numerous enzymes that are involved in mitochondrial energy metabolism (Wikipedia). Cardiolipin biosynthesis occurs mainly in the mitochondria, but there also exists an alternative synthesis route for CDP-diacylglycerol that takes place in the endoplasmic reticulum. This second route may supplement this pathway. All membrane-localized enzymes are coloured dark green in the image. First, dihydroxyacetone phosphate (or glycerone phosphate) from glycolysis is used by the cytosolic enzyme glycerol-3-phosphate dehydrogenase [NAD(+)] to synthesize sn-glycerol 3-phosphate. Second, the mitochondrial outer membrane enzyme glycerol-3-phosphate acyltransferase esterifies an acyl-group to the sn-1 position of sn-glycerol 3-phosphate to form 1-acyl-sn-glycerol 3-phosphate (lysophosphatidic acid or LPA). Third, the enzyme 1-acyl-sn-glycerol-3-phosphate acyltransferase converts LPA into phosphatidic acid (PA or 1,2-diacyl-sn-glycerol 3-phosphate) by esterifying an acyl-group to the sn-2 position of the glycerol backbone. PA is then transferred to the inner mitochondrial membrane to continue cardiolipin synthesis. Fourth, magnesium-dependent phosphatidate cytidylyltransferase catalyzes the conversion of PA into CDP-diacylglycerol. Fifth, CDP-diacylglycerol--glycerol-3-phosphate 3-phosphatidyltransferase synthesizes phosphatidylglycerophosphate (PGP). Sixth, phosphatidylglycerophosphatase and protein-tyrosine phosphatase dephosphorylates PGP to form phosphatidylglycerol (PG). Last, cardiolipin synthase catalyzes the synthesis of cardiolipin by transferring a phosphatidyl group from a second CDP-diacylglycerol to PG. It requires a divalent metal cation cofactor.

References
PMID 3027100, PMID 3755721, PMID 3015943, PMID 1721057, PMID 16682971, PMID 16141072